Cardiolipin Biosynthesis CL(16:0/18:2(9Z,12Z)/16:1(9Z)/16:0) (SMP0092736, PW093757)

Organism: Rattus norvegicus
Category: Metabolic

Reactions and transport
1. NADH + Dihydroxyacetone phosphate + Hydrogen Ion => NAD + Glycerol 3-phosphate; enzyme: Glycerol-3-phosphate dehydrogenase [NAD(+)], cytoplasmic (Gpd1l)
2. Palmityl-CoA + Glycerol 3-phosphate => Coenzyme A + LPA(16:0/0:0); enzyme: Glycerol-3-phosphate acyltransferase 2, mitochondrial (Gpat2)
3. Linoleoyl-CoA + LPA(16:0/0:0) => Coenzyme A + PA(16:0/18:2(9Z,12Z)); enzyme: 1-acylglycerol-3-phosphate O-acyltransferase 1
4. Transport: PA(16:0/18:2(9Z,12Z)) [Mitochondrial Outer Membrane] => PA(16:0/18:2(9Z,12Z)) [Mitochondrial Inner Membrane]
5. Cytidine triphosphate + PA(16:0/18:2(9Z,12Z)) => CDP-DG(16:0/18:2(9Z,12Z)) + Pyrophosphate; enzyme: Phosphatidate cytidylyltransferase (Cds2); EC 2.7.7.41
6. CDP-DG(16:0/18:2(9Z,12Z)) + Glycerol 3-phosphate => Cytidine monophosphate + PGP(16:0/18:2(9Z,12Z)); enzyme: CDP-diacylglycerol--glycerol-3-phosphate 3-phosphatidyltransferase (Pgs1); EC 2.7.8.5
7. Water + PGP(16:0/18:2(9Z,12Z)) => PG(16:0/18:2(9Z,12Z)) + Phosphate; enzyme: Phosphatidylglycerophosphatase and protein-tyrosine phosphatase 1 (Ptpmt1)
8. PG(16:0/18:2(9Z,12Z)) + CDP-DG(16:1(9Z)/16:0) => Cytidine monophosphate + CL(16:0/18:2(9Z,12Z)/16:1(9Z)/16:0); enzyme: Cardiolipin synthase (CMP-forming) (Crls1)

Linked pathways
Glycolysis via Dihydroxyacetone phosphate

Proteins
Phosphatidate cytidylyltransferase (Cds2, G3V8W2); Phosphatidylglycerophosphatase and protein-tyrosine phosphatase 1 (Ptpmt1, G3V7B6); CDP-diacylglycerol--glycerol-3-phosphate 3-phosphatidyltransferase (Pgs1, D4A5W8); Cardiolipin synthase (CMP-forming) (Crls1, Q5U2V5); Glycerol-3-phosphate dehydrogenase [NAD(+)] (Gpd1l, D3ZAP9); Glycerol-3-phosphate acyltransferase 2, mitochondrial (Gpat2, D3ZI76); 1-acylglycerol-3-phosphate O-acyltransferase 1

Metabolites
CDP-DG(16:0/18:2(9Z,12Z)); CDP-DG(16:1(9Z)/16:0); CL(16:0/18:2(9Z,12Z)/16:1(9Z)/16:0); Coenzyme A; Cytidine monophosphate; Cytidine triphosphate; Dihydroxyacetone phosphate; Glycerol 3-phosphate; Hydrogen Ion; LPA(16:0/0:0); Linoleoyl-CoA; NAD; NADH; PA(16:0/18:2(9Z,12Z)); PG(16:0/18:2(9Z,12Z)); PGP(16:0/18:2(9Z,12Z)); Palmityl-CoA; Phosphate; Pyrophosphate; Water

Summary
Cardiolipin (CL) is an important component of the inner mitochondrial membrane where it constitutes about 20% of the total lipid composition. It is essential for the optimal function of numerous enzymes that are involved in mitochondrial energy metabolism (Wikipedia). Cardiolipin biosynthesis occurs mainly in the mitochondria, but there also exists an alternative synthesis route for CDP-diacylglycerol that takes place in the endoplasmic reticulum. This second route may supplement this pathway. All membrane-localized enzymes are coloured dark green in the image. First, dihydroxyacetone phosphate (or glycerone phosphate) from glycolysis is used by the cytosolic enzyme glycerol-3-phosphate dehydrogenase [NAD(+)] to synthesize sn-glycerol 3-phosphate. Second, the mitochondrial outer membrane enzyme glycerol-3-phosphate acyltransferase esterifies an acyl-group to the sn-1 position of sn-glycerol 3-phosphate to form 1-acyl-sn-glycerol 3-phosphate (lysophosphatidic acid or LPA). Third, the enzyme 1-acyl-sn-glycerol-3-phosphate acyltransferase converts LPA into phosphatidic acid (PA or 1,2-diacyl-sn-glycerol 3-phosphate) by esterifying an acyl-group to the sn-2 position of the glycerol backbone. PA is then transferred to the inner mitochondrial membrane to continue cardiolipin synthesis. Fourth, magnesium-dependent phosphatidate cytidylyltransferase catalyzes the conversion of PA into CDP-diacylglycerol. Fifth, CDP-diacylglycerol--glycerol-3-phosphate 3-phosphatidyltransferase synthesizes phosphatidylglycerophosphate (PGP). Sixth, phosphatidylglycerophosphatase and protein-tyrosine phosphatase dephosphorylates PGP to form phosphatidylglycerol (PG). Last, cardiolipin synthase catalyzes the synthesis of cardiolipin by transferring a phosphatidyl group from a second CDP-diacylglycerol to PG. It requires a divalent metal cation cofactor.